279808.8 (emmamglass/PATHGENN): Drug metabolism - other enzymes
Organism: Staphylococcus haemolyticus JCSC1435
11 reactions and 10 genes.
The model file names no subsystems; reactions are grouped by the subsystem or pathway that their identifiers have in BiGG, VMH, KEGG or MetaCyc, so a group may be only a fragment of its pathway.
Identifiers like sha:SH1308 are KEGG genes, often of other species, which seem to stand in for this genome's matching genes.

1. ATP:5-fluorouridine 5'-phosphotransferase, EC 2.7.1.48
   5-Fluorouridine + ATP <=> 5-Fluorouridine monophosphate + ADP + H+  (cytosol)
   Genes: sha:SH1308 or dva:DAD186_15460

2. 6-Methylthiopurine 5'-Monophosphate Ribonucleotide:Diphosphate Phospho-D-Ribosyltransferase, EC 2.4.2.8
   6-Methylmercaptopurine + PRPP <=> 6-Methylthioinosine-5'-monophosphate + PPi + H+  (cytosol)
   Genes: sha:SH2501

3. 6-Thioinosine 5'-Monophosphate:Diphosphate Phospho-D-Ribosyltransferase, EC 2.4.2.8
   Mercaptopurine + PRPP <=> 6-Thioinosine 5'-monophosphate + PPi + H+  (cytosol)
   Genes: sha:SH2501

4. 6-thioinosine 5'-monophosphate:NAD+ oxidoreductase, EC 1.1.1.205
   6-Thioinosine 5'-monophosphate + H2O + NAD <=> 6-Thioxanthine 5'-monophosphate + NADH + H+  (cytosol)
   Genes: sha:SH2583

5. 6-Thioxanthine 5'-Monophosphate:L-Glutamine Amido-Ligase (Amp-Forming), EC 6.3.5.2
   H2O + ATP + L-Glutamine + 6-Thioxanthine 5'-monophosphate <=> 6-Thioguanosine monophosphate + PPi + AMP + L-Glutamate + 3 H+  (cytosol)
   Genes: lsz:JCM16776_0247 or sha:SH2582

6. 6-Thioguanosine Monophosphate:Diphosphate Phospho-D-Ribosyltransferase, EC 2.4.2.8
   Thioguanine + PRPP <=> 6-Thioguanosine monophosphate + PPi + H+  (cytosol)
   Genes: sha:SH2501

7. ATP:5-fluorodeoxyuridine 5'-phosphotransferase, EC 2.7.1.21
   Floxuridine + ATP <=> 5-Fluorodeoxyuridine monophosphate + ADP + H+  (cytosol)
   Genes: sha:SH0916

8. SN38 glucuronide glucuronosohydrolase, EC 3.2.1.31
   SN-38G + H2O <=> SN-38 + beta-D-Glucuronic acid  (cytosol)
   Genes: sha:SH2645

9. 5'-deoxy-5-fluorocytidine aminohydrolase, EC 3.5.4.5
   5'-Deoxy-5-fluorocytidine + H2O + H+ <=> Doxifluridine + NH3  (cytosol)
   Genes: sha:SH1348

10. acetyl-CoA:acetylhydrazine N-acetyltransferase, EC 2.3.1.5
   Acetylhydrazine + Acetyl-CoA => Diacetylhydrazine + CoA  (cytosol)
   Genes: pjd:Pjdr2_3277

11. acetyl-CoA: isoniazid N-acetyltransferase, EC 2.3.1.5
   Isoniazid + Acetyl-CoA => N-Acetylisoniazid + CoA  (cytosol)
   Genes: pjd:Pjdr2_3277

Genes: sha:SH2583, sha:SH1308, dva:DAD186_15460, sha:SH2501, lsz:JCM16776_0247, sha:SH2582, sha:SH0916, sha:SH2645, sha:SH1348, pjd:Pjdr2_3277